GCA_000026225.1 (dienerlab/2026_strain_course): glyphosate degradation III
Organism: an organism or community that the file does not name
6 reactions and 5 genes.

reaction | equation | compartment | EC | gene rule | PMID
rxn00001_c0: diphosphate phosphohydrolase | H2O + PPi → 2 Phosphate + H+ | cytosol | 3.6.1.1 | CU928158_2_2508 or CU928158_2_4074 | -
rxn00106_c0: Triphosphate phosphohydrolase | H2O + Triphosphate → PPi + Phosphate + H+ | cytosol | 3.6.1.1 | CU928158_2_2508 or CU928158_2_4074 | -
rxn00139_c0: AMP:diphosphate phospho-D-ribosyltransferase | Adenine + PRPP → PPi + H+ + AMP | cytosol | 2.4.2.7 | CU928158_2_140 or CU928158_2_2418 or CU928158_2_2608 | -
rxn00915_c0: GMP:diphosphate 5-phospho-alpha-D-ribosyltransferase | PRPP + Guanine → PPi + H+ + GMP | cytosol | 2.4.2.7 | CU928158_2_140 or CU928158_2_2418 or CU928158_2_2608 | -
rxn03039_c0: 1-(5'-Phosphoribosyl)-5-amino-4-imidazolecarboxamide:pyrophosphate phosphoribosyltransferase | PRPP + 5-Amino-4-imidazolecarboxyamide → PPi + H+ + AICAR | cytosol | 2.4.2.7 | CU928158_2_2418 | -
rxn12778_c0: adenine phosphoribosyltransferase | PPi + H+ + AICAR ⇌ PRPP + C04051 | cytosol | 2.4.2.7 | CU928158_2_2418 | -